Cofactor and Prosthetic Group Biosynthesis in Eubacterium ventriosum ATCC 27560
Subsystem of EMBL GEMs Eubacterium ventriosum ATCC 27560, a genome-scale metabolic model of Eubacterium ventriosum ATCC 27560. It holds 71 reactions and 47 genes.
The model file names no subsystems; reactions are grouped by the subsystem or pathway that their identifiers have in BiGG, VMH, KEGG or MetaCyc, so a group may be only a fragment of its pathway.

reaction | equation | compartment | EC | gene rule | PMID
ASP1DC: Aspartate 1-decarboxylase | L-Aspartate + H+ => Beta-Alanine + CO2 | cytosol | 4.1.1.15 | panD | -
PANTS: Pantothenate synthase | Beta-Alanine + ATP + (R)-Pantoate => AMP + H+ + (R)-Pantothenate + Diphosphate | cytosol | 6.3.2.1 | panC | -
PNTK: Pantothenate kinase | ATP + (R)-Pantothenate => D-4'-Phosphopantothenate + ADP + H+ | cytosol | 2.7.1.33 | NQ558_RS04440 | -
PPNCL2: Phosphopantothenate-cysteine ligase | D-4'-Phosphopantothenate + CTP + L-Cysteine => N-((R)-4-Phosphopantothenoyl)-L-cysteine + CMP + H+ + Diphosphate | cytosol | 6.3.2.5 | coaBC | -
PPCDC: Phosphopantothenoylcysteine decarboxylase | N-((R)-4-Phosphopantothenoyl)-L-cysteine + H+ => CO2 + Pantetheine 4'-phosphate | cytosol | 4.1.1.36 | coaBC | -
PTPATi: Pantetheine-phosphate adenylyltransferase | ATP + H+ + Pantetheine 4'-phosphate => Dephospho-CoA + Diphosphate | cytosol | 2.7.7.3 | coaD | -
DPCOAK: Dephospho-CoA kinase | ATP + Dephospho-CoA => ADP + CoA + H+ | cytosol | 2.7.1.24 | coaE | -
ASPO6: L-aspartate oxidase | L-Aspartate + O2 => H+ + Hydrogen peroxide + Iminoaspartate | cytosol | 1.4.3.16 | - | -
QULNS: Quinolinate synthase | Dihydroxyacetone phosphate + Iminoaspartate => 2 H2O + Phosphate + Quinolinate | cytosol | 2.5.1.72 | nadA | -
NNDPR: Nicotinate-nucleotide diphosphorylase (carboxylating) | 2 H+ + 5-Phospho-alpha-D-ribose 1-diphosphate + Quinolinate => CO2 + Nicotinate D-ribonucleotide + Diphosphate | cytosol | 2.4.2.19 | nadC | -
BTS3r: Biotin synthase | Dethiobiotin + 2 Sulfur <=> Biotin + Hydrogen sulfide | cytosol | 2.8.1.6 | rimO | -
DHFS: Dihydrofolate synthase | ATP + Dihydropteroate + L-Glutamate => ADP + 7,8-Dihydrofolate + H+ + Phosphate | cytosol | 6.3.2.17 | WP_005361692.1 | -
DHFR: Dihydrofolate reductase | 7,8-Dihydrofolate + H+ + NADPH <=> NADP+ + 5,6,7,8-Tetrahydrofolate | cytosol | 1.5.1.3 | NQ558_RS07445 | -
GDPDPK: GDP diphosphokinase | ATP + GDP => AMP + H+ + Guanosine 3',5'-bis(diphosphate) | cytosol | 2.7.6.5 | NQ558_RS09300 | -
PPGPPDP: Guanosine-3',5'-bis(diphosphate) 3'-diphosphatase | H2O + Guanosine 3',5'-bis(diphosphate) => GDP + Diphosphate | cytosol | 3.1.7.2 | - | -
GTHOr: Glutathione oxidoreductase | Oxidized glutathione + H+ + NADPH <=> 2 Reduced glutathione + NADP+ | cytosol | 1.8.1.7 | - | -
GTPCI: GTP cyclohydrolase I | GTP + H2O => 2-Amino-4-hydroxy-6-(erythro-1,2,3-trihydroxypropyl)dihydropteridine triphosphate + Formate + H+ | cytosol | 3.5.4.16 | folE | -
DNTPPA: Dihydroneopterin triphosphate pyrophosphatase | 2-Amino-4-hydroxy-6-(erythro-1,2,3-trihydroxypropyl)dihydropteridine triphosphate + H2O => Dihydroneopterin monophosphate + H+ + Diphosphate | cytosol | 3.6.1.67 | WP_005363457.1 | -
DNMPPA: Dihydroneopterin monophosphate dephosphorylase | Dihydroneopterin monophosphate + H2O => Dihydroneopterin + Phosphate | cytosol | 3.6.1.- | NQ558_RS08895 | -
GTPDPK: GTP diphosphokinase | ATP + GTP => AMP + Guanosine 3'-diphosphate 5'-triphosphate + H+ | cytosol | 2.7.6.5 | NQ558_RS09300 or WP_005360232.1 | -
GDPTPDP: Guanosine 3'-diphosphate 5'-triphosphate 3'-diphosphatase | Guanosine 3'-diphosphate 5'-triphosphate + H2O => GTP + Diphosphate | cytosol | 3.1.7.2 | - | -
HETZK: Hydroxyethylthiazole kinase | 4-Methyl-5-(2-hydroxyethyl)-thiazole + ATP => 4-Methyl-5-(2-phosphoethyl)-thiazole + ADP + H+ | cytosol | 2.7.1.50 | thiM | -
TMPPP: Thiamine-phosphate diphosphorylase | 2-Methyl-4-amino-5-hydroxymethylpyrimidine diphosphate + 4-Methyl-5-(2-phosphoethyl)-thiazole + H+ => Diphosphate + Thiamin monophosphate | cytosol | 2.5.1.3 | thiE | -
TMPK: Thiamine-phosphate kinase | ATP + Thiamin monophosphate => ADP + Thiamine diphosphate | cytosol | 2.7.4.16 | - | -
HMPK1: Hydroxymethylpyrimidine kinase (ATP) | 4-Amino-5-hydroxymethyl-2-methylpyrimidine + ATP => 4-Amino-2-methyl-5-phosphomethylpyrimidine + ADP + H+ | cytosol | 2.7.1.49 | thiD | -
PMPK: Phosphomethylpyrimidine kinase | 4-Amino-2-methyl-5-phosphomethylpyrimidine + ATP => 2-Methyl-4-amino-5-hydroxymethylpyrimidine diphosphate + ADP | cytosol | 2.7.4.7 | thiD | -
2MAHMP: 2-Methyl-4-amino-5-hydroxymethylpyrimidine diphosphatase | 2-Methyl-4-amino-5-hydroxymethylpyrimidine diphosphate + H2O => 4-Amino-2-methyl-5-phosphomethylpyrimidine + H+ + Phosphate | cytosol | - | NQ558_RS09025 | -
MOHMT: 3-methyl-2-oxobutanoate hydroxymethyltransferase | 3-Methyl-2-oxobutanoate + H2O + 5,10-Methylenetetrahydrofolate => 2-Dehydropantoate + 5,6,7,8-Tetrahydrofolate | cytosol | 2.1.2.11 | panB | -
DPR: 2-dehydropantoate 2-reductase | 2-Dehydropantoate + H+ + NADPH => NADP+ + (R)-Pantoate | cytosol | 1.1.1.169 | ilvC | -
NADDP: NAD diphosphatase | H2O + NAD+ => AMP + 2 H+ + NMN | cytosol | 3.6.1.9 | ligA | -
NMNAT: Nicotinamide-nucleotide adenylyltransferase | ATP + H+ + NMN => NAD+ + Diphosphate | cytosol | 2.7.7.18 | nadD | -
NADK: NAD kinase | ATP + NAD+ => ADP + H+ + NADP+ | cytosol | 2.7.1.23 | NQ558_RS07990 | -
NADN: NAD nucleosidase | H2O + NAD+ => ADPribose + H+ + Nicotinamide | cytosol | 3.5.1.- | - | -
NADS1: NAD synthase (nh3) | ATP + Deamino-NAD+ + Ammonium => AMP + H+ + NAD+ + Diphosphate | cytosol | 6.3.1.5 | NQ558_RS09840 | -
NPHS: Naphthoate synthase | O-Succinylbenzoyl-CoA => CoA + 1,4-Dihydroxy-2-naphthoate | cytosol | 4.1.3.36 | - | -
DHNAOT: 1,4-dihydroxy-2-naphthoate octaprenyltransferase | 1,4-Dihydroxy-2-naphthoate + All-trans-Octaprenyl diphosphate => 2-Demethylmenaquinone 8 + CO2 + H+ + Diphosphate | cytosol | - | - | -
AMMQT8_2: S-adenosylmethione:2-demethylmenaquinone methyltransferase | 2-Demethylmenaquinone 8 + S-Adenosyl-L-methionine => S-Adenosyl-L-homocysteine + H+ + Menaquinone 8 | cytosol | - | - | -
OCTNLL: Octanoate non-lipoylated apo domain ligase | ATP + H+ + Octanoate (n-C8:0) => AMP + Octanoate (protein bound) + Diphosphate | cytosol | - | - | -
LIPOS: Lipoate synthase | [4Fe-4S] iron-sulfur cluster + 2 S-Adenosyl-L-methionine + H+ + NAD+ + Octanoate (protein bound) => [2Fe-2S] iron-sulfur cluster + 2 5'-Deoxyadenosine + 2 Fe2+ + Lipoate (protein bound) + 2 L-Methionine + NADH | cytosol | - | - | -
BTS5: Biotin synthase | [2Fe-2S] iron-sulfur cluster + S-Adenosyl-L-methionine + Dethiobiotin => [2Fe-1S] desulfurated iron-sulfur cluster + Biotin + 5'-Deoxyadenosine + H+ + L-Methionine | cytosol | - | - | -
I2FE2SR: ISC [2Fe-2S] regeneration | [2Fe-1S] desulfurated iron-sulfur cluster + IscS with bound sulfur + IscU scaffold protein => 4 H+ + IscS sulfur acceptor protein + IscU with bound [2Fe-2S] cluster | cytosol | - | (NQ558_RS11445 and nifU) or (WP_005363645.1 and nifU) or (nifU and NQ558_RS06970) | -
ICYSDS: ISC Cysteine desulfuration | L-Cysteine + IscS sulfur acceptor protein => L-Alanine + IscS with bound sulfur | cytosol | - | NQ558_RS11445 or WP_005363645.1 or NQ558_RS06970 | -
ALATA_L2: Alanine transaminase | L-Alanine + Pyridoxal 5'-phosphate => Pyridoxamine 5'-phosphate + Pyruvate | cytosol | - | NQ558_RS09265 | -
PYAM5PO: Pyridoxamine 5'-phosphate oxidase | H2O + O2 + Pyridoxamine 5'-phosphate => Hydrogen peroxide + Ammonium + Pyridoxal 5'-phosphate | cytosol | 1.4.3.5 | - | -
ALATA_D2: D-alanine transaminase | D-Alanine + Pyridoxal 5'-phosphate => Pyridoxamine 5'-phosphate + Pyruvate | cytosol | - | NQ558_RS09265 | -
DXPS: 1-deoxy-D-xylulose 5-phosphate synthase | Glyceraldehyde 3-phosphate + H+ + Pyruvate => CO2 + 1-deoxy-D-xylulose 5-phosphate | cytosol | 2.2.1.7 | dxs | -
DXPRIi: 1-deoxy-D-xylulose reductoisomerase | 1-deoxy-D-xylulose 5-phosphate + H+ + NADPH => 2-C-methyl-D-erythritol 4-phosphate + NADP+ | cytosol | 1.1.1.267 | NQ558_RS07295 | -
MEPCT: 2-C-methyl-D-erythritol 4-phosphate cytidylyltransferase | 2-C-methyl-D-erythritol 4-phosphate + CTP + H+ => 4-(cytidine 5'-diphospho)-2-C-methyl-D-erythritol + Diphosphate | cytosol | 2.7.7.60 | NQ558_RS02535 or ispD | -
CDPMEK: 4-(cytidine 5'-diphospho)-2-C-methyl-D-erythritol kinase | 4-(cytidine 5'-diphospho)-2-C-methyl-D-erythritol + ATP => 2-phospho-4-(cytidine 5'-diphospho)-2-C-methyl-D-erythritol + ADP + H+ | cytosol | 2.7.1.148 | ispE | -
MECDPS: 2-C-methyl-D-erythritol 2,4-cyclodiphosphate synthase | 2-phospho-4-(cytidine 5'-diphospho)-2-C-methyl-D-erythritol => 2-C-methyl-D-erythritol 2,4-cyclodiphosphate + CMP | cytosol | 4.6.1.12 | ispF | -
MECDPDH2: 2C-methyl-D-erythritol 2,4 cyclodiphosphate dehydratase | 2-C-methyl-D-erythritol 2,4-cyclodiphosphate + NADH => 1-hydroxy-2-methyl-2-(E)-butenyl 4-diphosphate + H2O + NAD+ | cytosol | - | ispG | -
DMPPS: 1-hydroxy-2-methyl-2-(E)-butenyl 4-diphosphate reductase (dmpp) | H+ + 1-hydroxy-2-methyl-2-(E)-butenyl 4-diphosphate + NADH => Dimethylallyl diphosphate + H2O + NAD+ | cytosol | 1.17.1.2 | rpsA or WP_040447048.1 | -
DMATT: Dimethylallyltranstransferase | Dimethylallyl diphosphate + Isopentenyl diphosphate => Geranyl diphosphate + Diphosphate | cytosol | 2.5.1.1 | NQ558_RS07975 | -
GRTT: Geranyltranstransferase | Geranyl diphosphate + Isopentenyl diphosphate => Farnesyl diphosphate + Diphosphate | cytosol | 2.5.1.10 | NQ558_RS07975 | -
OCTDPS: Octaprenyl pyrophosphate synthase | Farnesyl diphosphate + 5 Isopentenyl diphosphate => All-trans-Octaprenyl diphosphate + 5 Diphosphate | cytosol | 2.5.1.90 | - | -
UDCPDPS: Undecaprenyl diphosphate synthase | Farnesyl diphosphate + 8 Isopentenyl diphosphate => 8 Diphosphate + Undecaprenyl diphosphate | cytosol | 2.5.1, 2.5.1.31, 2.5.1. | NQ558_RS07285 | -
IPDDI: Isopentenyl-diphosphate D-isomerase | Isopentenyl diphosphate <=> Dimethylallyl diphosphate | cytosol | 5.3.3.2 | NQ558_RS11285 or WP_005363457.1 | -
IPDPS: 1-hydroxy-2-methyl-2-(E)-butenyl 4-diphosphate reductase (ipdp) | H+ + 1-hydroxy-2-methyl-2-(E)-butenyl 4-diphosphate + NADH => H2O + Isopentenyl diphosphate + NAD+ | cytosol | 1.17.1.2 | rpsA or WP_040447048.1 | -
I2FE2SS2: ISC [2Fe-2S] Synthesis II | FADH2 + 2 Fe2+ + 2 IscS with bound sulfur + IscU with bound [2Fe-2S] cluster => FAD + 6 H+ + 2 IscS sulfur acceptor protein + IscU with two bound [2Fe-2S] clusters | cytosol | - | (WP_005363645.1 and nifU) or (nifU and NQ558_RS06970) | -
I4FE4SR: ISC [4Fe-4S] Reduction | FADH2 + 2 H+ + IscU with two bound [2Fe-2S] clusters => FAD + IscU with bound [4Fe-4S] cluster | cytosol | - | nifU or (WP_005363645.1 and nifU) or (nifU and NQ558_RS06970) | -
I4FE4ST: ISC [4Fe-4S] Transfer | 4 H+ + IscU with bound [4Fe-4S] cluster => [4Fe-4S] iron-sulfur cluster + IscU scaffold protein | cytosol | - | (WP_005363645.1 and nifU) or (nifU and NQ558_RS06970) | -
FESD1s: Iron-sulfur cluster damage (peroxide, spontaneous) | 2 [4Fe-4S] iron-sulfur cluster + 2 H+ + Hydrogen peroxide => 2 [3Fe-4S] damaged iron-sulfur cluster + 2 Fe3+ + 2 H2O | cytosol | - | none (spontaneous) | -
FESR: Iron-sulfur cluster repair | [3Fe-4S] damaged iron-sulfur cluster + Fe2+ => [4Fe-4S] iron-sulfur cluster | cytosol | - | - | -
5DOAN: 5'-deoxyadenosine nuclosidase | 5'-Deoxyadenosine + H2O => 5'-deoxyribose + Adenine | cytosol | - | - | -
RBFK: Riboflavin kinase | ATP + Riboflavin => ADP + FMN + H+ | cytosol | 2.7.1.26 | WP_050750952.1 | -
FMNAT: FMN adenylyltransferase | ATP + FMN + H+ => FAD + Diphosphate | cytosol | 2.7.7.2 | WP_050750952.1 | -
RNMK: Ribosylnicotinamide kinase | ATP + N Ribosylnicotinamide C11H15N2O5 => ADP + H+ + NMN | cytosol | 2.7.1.22 | NQ558_RS00695 | -
4HTHRK: 4-Hydroxy-L-threonine kinase | 4-Hydroxy-L-threonine + ATP => ADP + H+ + O-Phospho-4-hydroxy-L-threonine | cytosol | 2.7.1 | - | -
4HTHRS: 4-Hydroxy-L-threonine synthase | H2O + O-Phospho-4-hydroxy-L-threonine => 4-Hydroxy-L-threonine + Phosphate | cytosol | 4.2.3.1 | thrC | -
PDXPP: Pyridoxine 5-phosphate phosphatase | H2O + Pyridoxine 5'-phosphate => Phosphate + Pyridoxine | cytosol | 3.1.3.74 | NQ558_RS00715 | -
PYDXNK: Pyridoxine kinase | ATP + Pyridoxine => ADP + H+ + Pyridoxine 5'-phosphate | cytosol | 2.7.1.35 | - | -

Genes: NQ558_RS09025, thrC, NQ558_RS09265, panD, rimO, ispE, NQ558_RS07445, WP_005361692.1, NQ558_RS07975, rpsA, WP_040447048.1, NQ558_RS08895, WP_005363457.1, coaE, ilvC, NQ558_RS07295, dxs, WP_050750952.1, NQ558_RS09300, folE, WP_005360232.1, thiM, thiD, NQ558_RS11445, nifU, WP_005363645.1, NQ558_RS06970, NQ558_RS11285, ispG, ispF, NQ558_RS02535, ispD, panB, ligA, NQ558_RS07990, NQ558_RS09840, nadD, nadC, panC, NQ558_RS00715, NQ558_RS04440, coaBC, coaD, nadA, NQ558_RS00695, thiE, NQ558_RS07285